AGORA2 Staphylococcus aureus PPUKM 775 2009: Phenylalanine metabolism
Organism: Staphylococcus aureus PPUKM 775 2009
11 reactions and 11 genes.

1. 3-deoxy-D-arabino-heptulosonate 7-phosphate synthetase (DDPA), EC 4.1.2.15
   D-Erythrose 4-phosphate + H2O + Phosphoenolpyruvate => 2-Dehydro-3-deoxy-D-arabino-heptonate 7-phosphate + phosphate  (cytosol)
   Genes: unknown gene and C769_RS0108385 and unknown gene
   MetaNetX MNXR1486

2. 3-dehydroquinate synthase (DHQS), EC 4.2.3.4
   2-Dehydro-3-deoxy-D-arabino-heptonate 7-phosphate => 3-Dehydroquinate + phosphate  (cytosol)
   Genes: C769_RS0106805
   MetaNetX MNXR1594

3. 3-dehydroquinate dehydratase, irreversible (DHQTi), EC 4.2.1.10
   3-Dehydroquinate => 3-Dehydroshikimate + H2O  (cytosol)
   Genes: C769_RS0104285
   MetaNetX MNXR55233

4. shikimate dehydrogenase (SHK3Dr), EC 1.1.1.25
   3-Dehydroshikimate + H+ + NADPH <=> NADP+ + Shikimate  (cytosol)
   Genes: C769_RS0107685
   MetaNetX MNXR55917

5. shikimate kinase (SHKK), EC 2.7.1.71
   ATP + Shikimate => ADP + H+ + Shikimate 5-phosphate  (cytosol)
   Genes: 1235278.3.1525_1.peg
   MetaNetX MNXR4842

6. 3-phosphoshikimate 1-carboxyvinyltransferase (PSCVT), EC 2.5.1.19
   Phosphoenolpyruvate + Shikimate 5-phosphate <=> 5-O-(1-Carboxyvinyl)-3-phosphoshikimate + phosphate  (cytosol)
   Genes: 1235278.3.1400_6.peg
   MetaNetX MNXR4464

7. chorismate synthase (CHORS), EC 4.2.3.5
   5-O-(1-Carboxyvinyl)-3-phosphoshikimate => chorismate + phosphate  (cytosol)
   Genes: 1235278.3.1402_9.peg
   MetaNetX MNXR1160

8. chorismate mutase (CHORM), EC 5.4.99.5
   chorismate => Prephenate  (cytosol)
   Genes: 1235278.3.1725_10.peg
   MetaNetX MNXR1159

9. L-arogenate:2-oxoglutarate aminotransferase (LARGNAT), EC 2.6.1.57
   L-Arogenate + Oxaloacetate <=> L-aspartate + Prephenate  (cytosol)
   Genes: 1235278.3.1926_21.peg or 1235278.3.797_17.peg
   MetaNetX MNXR8691

10. prephenate dehydratase (PPNDH), EC 4.2.1.51
   H+ + Prephenate => CO2 + H2O + keto-phenylpyruvate  (cytosol)
   Genes: 1235278.3.1903_13.peg
   MetaNetX MNXR4404

11. Phenylalanine Transaminase (PHETA1), EC 2.6.1.1, 2.6.1.42, 2.6.1.5, 2.6.1.57, 2.6.1.58, 2.6.1.9
   2-Oxoglutarate + L-phenylalanine <=> L-glutamate + keto-phenylpyruvate  (cytosol)
   Genes: 1235278.3.1926_21.peg or 1235278.3.797_17.peg
   Rhea 25155; KEGG R00694; MetaNetX MNXR102631

Genes: 1235278.3.1725_10.peg, 1235278.3.1402_9.peg, C769_RS0108385, C769_RS0106805, C769_RS0104285, 1235278.3.1926_21.peg, 1235278.3.797_17.peg, 1235278.3.1903_13.peg, 1235278.3.1400_6.peg, C769_RS0107685, 1235278.3.1525_1.peg